KBase model GCF_000196355.1: Valine, leucine and isoleucine biosynthesis
Organism: Nitrosospira multiformis ATCC 25196
8 reactions and 6 genes.
The model file names no subsystems; reactions are grouped by the subsystem or pathway that their identifiers have in BiGG, VMH, KEGG or MetaCyc, so a group may be only a fragment of its pathway.

1. acetyl-CoA:3-methyl-2-oxobutanoate C-acetyltransferase (thioester-hydrolysing, carboxymethyl-forming), EC 2.3.3.13, 4.1.3.12
   H2O + Acetyl-CoA + 3-Methyl-2-oxobutanoate => CoA + H+ + 2-Isopropylmalate  (cytosol)
   Genes: NMUL_RS02370

2. 2-Isopropylmalate hydro-lyase, EC 4.2.1.33
   2-Isopropylmalate <=> H2O + 2-Isopropylmaleate  (cytosol)
   Genes: NMUL_RS10045 or NMUL_RS10055 or (NMUL_RS10045 and NMUL_RS10055)

3. 3-Isopropylmalate hydro-lyase, EC 4.2.1.33
   3-Isopropylmalate <=> H2O + 2-Isopropylmaleate  (cytosol)
   Genes: NMUL_RS10045 or NMUL_RS10055 or (NMUL_RS10045 and NMUL_RS10055)

4. (S)-2-Aceto-2-hydroxybutanoate:NADP+ oxidoreductase (isomerizing), EC 1.1.1.86, 5.4.99.3
   2-Aceto-2-hydroxybutanoate <=> (R)-3-Hydroxy-3-methyl-2-oxopentanoate  (cytosol)
   Genes: NMUL_RS02465

5. (R)-2,3-Dihydroxy-3-methylpentanoate:NADP+ oxidoreductase (isomerizing), EC 1.1.1.86
   NADP + 2,3-Dihydroxy-3-methylvalerate <=> NADPH + H+ + (R)-3-Hydroxy-3-methyl-2-oxopentanoate  (cytosol)
   Genes: NMUL_RS02465

6. 3-Isopropylmalate:NAD+ oxidoreductase, EC 1.1.1.85
   NAD + 3-Isopropylmalate <=> NADH + H+ + 2-isopropyl-3-oxosuccinate  (cytosol)
   Genes: NMUL_RS10040

7. (R)-2,3-Dihydroxy-3-methylpentanoate hydro-lyase, EC 4.2.1.9
   2,3-Dihydroxy-3-methylvalerate => H2O + 3MOP  (cytosol)
   Genes: NMUL_RS01825

8. (R)-2,3-Dihydroxy-3-methylbutanoate:NADP+ oxidoreductase (isomerizing), EC 1.1.1.86
   NADP + 2,3-Dihydroxy-isovalerate <=> NADPH + H+ + 2-Oxo-3-hydroxyisovalerate  (cytosol)
   Genes: NMUL_RS02465

Genes: NMUL_RS02370, NMUL_RS02465, NMUL_RS10045, NMUL_RS10055, NMUL_RS10040, NMUL_RS01825